AGORA2 Bacillus thuringiensis serovar thuringiensis str T01001: Vitamin B6 metabolism
Organism: Bacillus thuringiensis serovar thuringiensis str T01001
8 reactions and 7 genes.

1. Erythrose 4-phosphate dehydrogenase, EC 1.2.1.72
   D-Erythrose 4-phosphate + H2O + NAD+ <-> 4-Phospho-D-erythronate + 2 H+ + NADH  (cytosol)
   Genes: 527025.3.448.peg

2. Erythronate 4-phosphate (4per) dehydrogenase, EC 1.1.1.290
   4-Phospho-D-erythronate + NAD+ <-> H+ + NADH + 2-Oxo-3-hydroxy-4-phosphobutanoate  (cytosol)
   Genes: 527025.3.4908_4.peg

3. O-Phospho-4-hydroxy-L-threonine:2-oxoglutarate aminotransferase, EC 2.6.1.52
   L-glutamate + 2-Oxo-3-hydroxy-4-phosphobutanoate <-> 2-Oxoglutarate + O-Phospho-4-hydroxy-L-threonine  (cytosol)
   Genes: 527025.3.4907.peg

4. 4-Hydroxy-L-threonine synthase, EC 4.2.3.1
   H2O + O-Phospho-4-hydroxy-L-threonine -> 4-Hydroxy-L-threonine + phosphate  (cytosol)
   Genes: g.2101.peg.2651

5. Pyridoxine biosynthesis glutamine amidotransferase, EC 2.4.2.-
   Glyceraldehyde 3-phosphate + L-glutamine + D-ribulose 5-phosphate(2-) -> L-glutamate + 3 H2O + H+ + phosphate + Pyridoxal 5-phosphate  (cytosol)
   Genes: 527025.3.peg.13

6. Pyridoxamine Kinase, EC 2.7.1.35
   ATP + Pyridoxamine -> ADP + H+ + Pyridoxamine 5-phosphate  (cytosol)
   Genes: g.2101.peg.2283

7. Pyridoxal Kinase, EC 2.7.1.35
   ATP + Pyridoxal -> ADP + H+ + Pyridoxal 5-phosphate  (cytosol)
   Genes: 527025.3.708_12.peg

8. Pyridoxine Kinase, EC 2.7.1.35
   ATP + Pyridoxine -> ADP + H+ + Pyridoxine 5-phosphate  (cytosol)
   Genes: g.2101.peg.2283

Genes: g.2101.peg.2651, 527025.3.448.peg, 527025.3.4907.peg, 527025.3.4908_4.peg, 527025.3.peg.13, g.2101.peg.2283, 527025.3.708_12.peg